A KEGG organism pathway
Organism: Elizabethkingia sp. M8 (Prokaryotes > Bacteria > Bacteroidota > Elizabethkingia)
Derived from the reference map by orthology, which does not show that the pathway is active here.

Reaction sequence 1
1. D-Ribulose 5-phosphate => D-Arabinose 5-phosphate. D-Arabinose 5-phosphate <=> D-Ribulose 5-phosphate (R01530, EC 5.3.1.13). Catalysed by arabinose-5-phosphate isomerase: JCR23_02085.
2. D-Arabinose 5-phosphate => 3-Deoxy-D-manno-octulosonate 8-phosphate. 3-Deoxy-D-manno-octulosonate 8-phosphate + Orthophosphate <=> Phosphoenolpyruvate + D-Arabinose 5-phosphate + H2O (R03254, EC 2.5.1.55). Catalysed by 2-dehydro-3-deoxyphosphooctonate aldolase (KDO 8-P synthase): kdsA (JCR23_02105).
3. 3-Deoxy-D-manno-octulosonate 8-phosphate => 3-Deoxy-D-manno-octulosonate. 3-Deoxy-D-manno-octulosonate 8-phosphate + H2O <=> 3-Deoxy-D-manno-octulosonate + Orthophosphate (R03350, EC 3.1.3.45). Catalysed by 3-deoxy-D-manno-octulosonate 8-phosphate phosphatase (KDO 8-P phosphatase): JCR23_10370.
4. 3-Deoxy-D-manno-octulosonate => CMP-3-deoxy-D-manno-octulosonate. CTP + 3-Deoxy-D-manno-octulosonate <=> Diphosphate + CMP-3-deoxy-D-manno-octulosonate (R03351, EC 2.7.7.38). Catalysed by 3-deoxy-manno-octulosonate cytidylyltransferase (CMP-KDO synthetase): kdsB (JCR23_02220).

Reaction sequence 2
1. D-Glucose 1-phosphate => dTDP-glucose. dTTP + D-Glucose 1-phosphate <=> Diphosphate + dTDP-glucose (R02328, EC 2.7.7.24). Catalysed by glucose-1-phosphate thymidylyltransferase: rfbA (JCR23_14795).
2. dTDP-glucose => dTDP-4-oxo-6-deoxy-D-glucose. dTDP-glucose <=> dTDP-4-oxo-6-deoxy-D-glucose + H2O (R06513, EC 4.2.1.46). Catalysed by dTDP-glucose 4,6-dehydratase: rfbB (JCR23_14790).
3. dTDP-4-oxo-6-deoxy-D-glucose <=> dTDP-4-dehydro-beta-L-rhamnose (R06514, EC 5.1.3.13). Catalysed by dTDP-4-dehydrorhamnose 3,5-epimerase: rfbC (JCR23_14785).
4. dTDP-4-dehydro-beta-L-rhamnose => dTDP-L-rhamnose. dTDP-L-rhamnose + NADP+ <=> dTDP-4-dehydro-beta-L-rhamnose + NADPH + H+ (R02777, EC 1.1.1.133). Catalysed by dTDP-4-dehydrorhamnose reductase: rfbD (JCR23_09195), JCR23_11070.

Reaction sequence 3
1. D-Fructose 6-phosphate <=> D-Mannose 6-phosphate. D-Mannose 6-phosphate <=> D-Fructose 6-phosphate (R00772, EC 5.3.1.8). Catalysed by mannose-6-phosphate isomerase: JCR23_08035.
2. D-Mannose 6-phosphate <=> D-Mannose 1-phosphate (R01818, EC 5.4.2.8). Catalysed by phosphomannomutase: glmM (JCR23_10220).
3. D-Mannose 1-phosphate => GDP-mannose. GTP + D-Mannose 1-phosphate <=> Diphosphate + GDP-mannose (R00885, EC 2.7.7.13). Catalysed by mannose-1-phosphate guanylyltransferase: JCR23_09515.

Reaction sequence 4
1. alpha-D-Galactose => alpha-D-Galactose 1-phosphate. ATP + alpha-D-Galactose <=> ADP + alpha-D-Galactose 1-phosphate (R01092, EC 2.7.1.6). Catalysed by galactokinase: galK (JCR23_03545).
2. alpha-D-Galactose 1-phosphate => UDP-alpha-D-galactose. UDP-glucose + alpha-D-Galactose 1-phosphate <=> D-Glucose 1-phosphate + UDP-alpha-D-galactose (R00955, EC 2.7.7.12). Catalysed by UDPglucose--hexose-1-phosphate uridylyltransferase: JCR23_03550.

Reaction sequence 5
1. UDP-glucose => UDP-glucuronate. UDP-glucose + H2O + 2 NAD+ <=> UDP-glucuronate + 2 NADH + 2 H+ (R00286, EC 1.1.1.22). Catalysed by UDPglucose 6-dehydrogenase: JCR23_11945.
2. UDP-glucuronate <=> UDP-D-galacturonate (R01385, EC 5.1.3.6). Catalysed by UDP-glucuronate 4-epimerase: JCR23_09885.

Reaction sequence 6 (genes listed for only part of it)
1. D-Fructose 6-phosphate => D-Glucosamine 6-phosphate. L-Glutamine + D-Fructose 6-phosphate <=> L-Glutamate + D-Glucosamine 6-phosphate (R00768, EC 2.6.1.16). Catalysed by glutamine---fructose-6-phosphate transaminase (isomerizing): glmS (JCR23_14900).
2. D-Glucosamine 6-phosphate => alpha-D-Glucosamine 1-phosphate. Reaction R02060. No gene is listed for this step.
3. alpha-D-Glucosamine 1-phosphate => N-Acetyl-alpha-D-glucosamine 1-phosphate. Reaction R05332. No gene is listed for this step.
4. N-Acetyl-alpha-D-glucosamine 1-phosphate => UDP-N-acetyl-alpha-D-glucosamine. Reaction R00416. No gene is listed for this step.
5. UDP-N-acetyl-alpha-D-glucosamine => UDP-N-acetyl-3-(1-carboxyvinyl)-D-glucosamine. Phosphoenolpyruvate + UDP-N-acetyl-alpha-D-glucosamine <=> UDP-N-acetyl-3-(1-carboxyvinyl)-D-glucosamine + Orthophosphate (R00660, EC 2.5.1.7). Catalysed by UDP-N-acetylglucosamine 1-carboxyvinyltransferase: murA (JCR23_15135).
6. UDP-N-acetyl-3-(1-carboxyvinyl)-D-glucosamine => UDP-N-acetylmuramate. UDP-N-acetylmuramate + NAD+ <=> UDP-N-acetyl-3-(1-carboxyvinyl)-D-glucosamine + NADH + H+ (R03191, EC 1.3.1.98). Catalysed by UDP-N-acetylmuramate dehydrogenase: murB (JCR23_15105). Alternatively: UDP-N-acetylmuramate + NADP+ <=> UDP-N-acetyl-3-(1-carboxyvinyl)-D-glucosamine + NADPH + H+ (R03192, EC 1.3.1.98). Catalysed by UDP-N-acetylmuramate dehydrogenase: murB.

Reaction sequence 7 (genes listed for only part of it)
1. UDP-N-acetyl-alpha-D-glucosamine => UDP-N-acetyl-2-amino-2-deoxy-D-glucuronate. UDP-N-acetyl-alpha-D-glucosamine + 2 NAD+ + H2O <=> UDP-N-acetyl-2-amino-2-deoxy-D-glucuronate + 2 NADH + 2 H+ (R00421, EC 1.1.1.136). Catalysed by UDP-N-acetyl-D-glucosamine/UDP-N-acetyl-D-galactosamine dehydrogenase: JCR23_05975.
2. UDP-N-acetyl-2-amino-2-deoxy-D-glucuronate => UDP-2-acetamido-2-deoxy-alpha-D-ribo-hex-3-uluronate. Reaction R10140. No gene is listed for this step.
3. UDP-2-acetamido-2-deoxy-alpha-D-ribo-hex-3-uluronate => UDP-2-acetamido-3-amino-2,3-dideoxy-alpha-D-glucuronate. UDP-2-acetamido-2-deoxy-alpha-D-ribo-hex-3-uluronate + L-Glutamate <=> UDP-2-acetamido-3-amino-2,3-dideoxy-alpha-D-glucuronate + 2-Oxoglutarate (R10141, EC 2.6.1.98). Catalysed by UDP-2-acetamido-2-deoxy-ribo-hexuluronate aminotransferase: JCR23_18060.
4. UDP-2-acetamido-3-amino-2,3-dideoxy-alpha-D-glucuronate => UDP-2,3-diacetamido-2,3-dideoxy-alpha-D-glucuronate. Acetyl-CoA + UDP-2-acetamido-3-amino-2,3-dideoxy-alpha-D-glucuronate <=> CoA + UDP-2,3-diacetamido-2,3-dideoxy-alpha-D-glucuronate (R10100, EC 2.3.1.201). Catalysed by UDP-2-acetamido-3-amino-2,3-dideoxy-glucuronate N-acetyltransferase: JCR23_08800.
5. UDP-2,3-diacetamido-2,3-dideoxy-alpha-D-glucuronate => UDP-2,3-diacetamido-2,3-dideoxy-alpha-D-mannuronate. Reaction R09600. No gene is listed for this step.

Reaction sequence 8 (genes listed for only part of it)
1. 1,6-Anhydro-N-acetyl-beta-muramate => N-Acetylmuramic acid 6-phosphate. ATP + 1,6-Anhydro-N-acetyl-beta-muramate + H2O <=> ADP + N-Acetylmuramic acid 6-phosphate (R12755, EC 2.7.1.170). Catalysed by anhydro-N-acetylmuramic acid kinase: JCR23_17740.
2. N-Acetylmuramic acid 6-phosphate => N-Acetylmuramate. Reaction R11785. No gene is listed for this step.
3. N-Acetylmuramate => N-Acetylmuramic acid alpha-1-phosphate. N-Acetylmuramate + ATP <=> N-Acetylmuramic acid alpha-1-phosphate + ADP (R11024, EC 2.7.1.221). Catalysed by N-acetylmuramate 1-kinase: JCR23_11850.
4. N-Acetylmuramic acid alpha-1-phosphate => UDP-N-acetylmuramate. N-Acetylmuramic acid alpha-1-phosphate + UTP <=> UDP-N-acetylmuramate + Diphosphate (R11025, EC 2.7.7.99). Catalysed by N-acetyl-alpha-D-muramate 1-phosphate uridylyltransferase: JCR23_11835.

Reaction sequence 9 (genes listed for only part of it)
1. alpha-D-Glucose => alpha-D-Glucose 6-phosphate. ATP + alpha-D-Glucose <=> ADP + alpha-D-Glucose 6-phosphate (R01786, EC 2.7.1.2). Catalysed by glucokinase: glk (JCR23_05795); glucokinase: JCR23_12095.
2. alpha-D-Glucose 6-phosphate => D-Glucose 1-phosphate. D-Glucose 1-phosphate <=> alpha-D-Glucose 6-phosphate (R00959, EC 5.4.2.2). Catalysed by phosphoglucomutase: JCR23_02235.
3. D-Glucose 1-phosphate => UDP-glucose. Reaction R00289. No gene is listed for this step.

Further reactions
* UDP-N-acetyl-D-galactosamine => UDP-N-acetyl-D-galactosaminuronic acid. UDP-N-acetyl-D-galactosamine + 2 NAD+ + H2O <=> UDP-N-acetyl-D-galactosaminuronic acid + 2 NADH + 2 H+ (R06894, EC 1.1.1.-). Catalysed by UDP-N-acetyl-D-glucosamine/UDP-N-acetyl-D-galactosamine dehydrogenase: JCR23_05975.
* UDP-glucose <=> UDP-alpha-D-galactose (R00291, EC 5.1.3.2). Catalysed by UDP-glucose 4-epimerase: galE (JCR23_18065).
* D-Glucose 1-phosphate => ADP-glucose. ATP + D-Glucose 1-phosphate <=> Diphosphate + ADP-glucose (R00948, EC 2.7.7.27). Catalysed by glucose-1-phosphate adenylyltransferase: JCR23_17835.
* alpha-D-Glucose 6-phosphate <=> D-Fructose 6-phosphate (R13199, EC 5.3.1.9). Catalysed by glucose-6-phosphate isomerase: pgi (JCR23_11425).
* N-Acetyl-D-glucosamine => N-Acetyl-alpha-D-glucosamine 1-phosphate. N-Acetyl-D-glucosamine + ATP <=> N-Acetyl-alpha-D-glucosamine 1-phosphate + ADP (R08968, EC 2.7.1.162, 2.7.1.-). Catalysed by N-acetylmuramate 1-kinase: JCR23_11850.
* D-Fructose => D-Fructose 6-phosphate. ATP + D-Fructose <=> ADP + D-Fructose 6-phosphate (R00760, EC 2.7.1.4). Catalysed by fructokinase: JCR23_09230.

Name of this pathway: Biosynthesis of nucleotide sugars - Elizabethkingia sp. M8
KEGG pathway eliz01250
Class: Pathway map

Modules complete in this genome
* CMP-KDO biosynthesis, ribulose-5P => CMP-KDO (M00063)
* UDP-Gal biosynthesis, Gal => UDP-Gal (M00554)
* dTDP-L-Rha biosynthesis, Glc-1P => dTDP-L-Rha (M00793)
* UDP-GlcA/GalA biosynthesis, UDP-Glc => UDP-GlcA => UDP-GalA (M00999)
* GDP-Man biosynthesis, Fru-6P => GDP-Man (M01000)
